KBase model GCF_001315015.1: Peptidoglycan biosynthesis
Organism: Azospirillum brasilense
7 reactions and 4 genes.
The model file names no subsystems; reactions are grouped by the subsystem or pathway that their identifiers have in BiGG, VMH, KEGG or MetaCyc, so a group may be only a fragment of its pathway.

1. Undecaprenyl-diphosphate phosphohydrolase (rxn03901_c0), EC 3.6.1.27
   H2O + Bactoprenyl diphosphate -> Phosphate + 2 H+ + Undecaprenylphosphate  (cytosol)
   Genes: AMK58_RS21125

2. UDPMurAc(oyl-L-Ala-D-gamma-Glu-L-Lys-D-Ala-D-Ala):undecaprenyl-phosphate phospho-N-acetylmuramoyl-pentapeptide-transferase (rxn03903_c0), EC 2.7.8.13
   Undecaprenylphosphate + UDPMurAc(oyl-L-Ala-D-gamma-Glu-L-Lys-D-Ala-D-Ala) <-> UMP + MurAc(oyl-L-Ala-D-gamma-Glu-L-Lys-D-Ala-D-Ala)-diphospho- undecaprenol  (cytosol)
   Genes: AMK58_RS03940

3. UDP-N-acetylmuramoyl-L-alanyl-gamma-D-glutamyl-meso-2,6-diaminopimeloyl-D-alanyl-D-alanine:undecaprenyl-phosphate phospho-N-acetylmuramoyl-pentapeptide-transferase (rxn03904_c0), EC 2.7.8.13
   Undecaprenylphosphate + UDP-N-acetylmuramoyl-L-alanyl-D-glutamyl-6-carboxy-L-lysyl-D-alanyl- D-alanine <-> UMP + Undecaprenyl-diphospho-N-acetylmuramoyl-L-alanyl-D-glutamyl-meso-2-6-diaminopimeloyl-D-alanyl-D-alanine  (cytosol)
   Genes: AMK58_RS03940

4. UDP-N-acetyl-D-glucosamine:undecaprenyl-diphospho-N-acetylmuramoyl-L-alanyl-gamma-D-glutamyl-meso-2,6-diaminopimeloyl-D-alanyl-D-alanine 4-beta-N-acetylglucosaminlytransferase (rxn03408_c0), EC 2.4.1.227
   UDP-N-acetylglucosamine + Undecaprenyl-diphospho-N-acetylmuramoyl-L-alanyl-D-glutamyl-meso-2-6-diaminopimeloyl-D-alanyl-D-alanine <-> UDP + Undecaprenyl-diphospho-N-acetylmuramoyl--N-acetylglucosamine-L-ala-D-glu-meso-2-6-diaminopimeloyl-D-ala-D-ala  (cytosol)
   Genes: AMK58_RS03925

5. Undecaprenyl-diphospho-N-acetylmuramoyl-(N-acetylglucosamine)- (rxn03409_c0), EC 6.3.1.2
   ATP + NH3 + Undecaprenyl-diphospho-N-acetylmuramoyl--N-acetylglucosamine-L-ala-D-glu-meso-2-6-diaminopimeloyl-D-ala-D-ala -> ADP + Phosphate + H+ + Undecaprenyl-diphospho-N-acetylmuramoyl-(N-acetylglucosamine)-L-alanyl-D-glutaminyl-meso-2,6-diaminopimeloyl-D-alanyl-D-alanine  (cytosol)
   Genes: AMK58_RS06050

6. UDP-N-acetyl-D-glucosamine:N-acetyl-alpha-D-muramyl(oyl-L-Ala-gamma-D-Glu-L-Lys-D-Ala-D-Ala)-diphosphoundecaprenol 4-beta-N-acetylglucosaminlytransferase (rxn03933_c0), EC 2.4.1.227
   UDP-N-acetylglucosamine + MurAc(oyl-L-Ala-D-gamma-Glu-L-Lys-D-Ala-D-Ala)-diphospho- undecaprenol <-> UDP + Undecaprenyl-diphospho-N-acetylmuramoyl-(N-acetylglucosamine)-L-alanyl-gamma-D-glutamyl-L-lysyl-D-alanyl-D-alanine  (cytosol)
   Genes: AMK58_RS03925

7. Undecaprenyl-diphospho-N-acetylmuramoyl-(N-acetylglucosamine)-L-alanyl-gamma-D-glutamyl-L-lysyl-D-alanyl-D-alanine:ammonia ligase (ADP-forming) (rxn03407_c0), EC 6.3.5.-
   ATP + NH3 + Undecaprenyl-diphospho-N-acetylmuramoyl-(N-acetylglucosamine)-L-alanyl-gamma-D-glutamyl-L-lysyl-D-alanyl-D-alanine -> ADP + Phosphate + H+ + Undecaprenyl-diphospho-N-acetylmuramoyl-(N-acetylglucosamine)-L-alanyl-D-isoglutaminyl-L-lysyl-D-alanyl-D-alanine  (cytosol)
   Genes: AMK58_RS06050

Genes: AMK58_RS03925, AMK58_RS03940, AMK58_RS06050, AMK58_RS21125